A KEGG organism pathway
Organism: Methanoregula formicica (Prokaryotes > Archaea > Methanobacteriota > Methanoregula)
Genes are placed on KEGG's reference pathway by orthology. The organism may not use every step.

## Reactions
* Nitrogen => Ammonia. 16 ATP + Nitrogen + 8 Reduced ferredoxin + 8 H+ + 16 H2O <=> 16 Orthophosphate + 16 ADP + 8 Oxidized ferredoxin + 2 Ammonia + Hydrogen (R05185, EC 1.18.6.1). Catalysed by nitrogenase iron protein NifH: Metfor_0771.

The pathway described above: Nitrogen cycle - Methanoregula formicica
KEGG pathway mfo01310
Class: Pathway map

This map is essentially the same as map00910 Nitrogen metabolism, but an emphasis here is how chemical compounds are transformed as a biogeochemical cycle and how different microorganisms are involved in specific transformation processes represented by KEGG module M numbers. They include: nitrogen fixation of converting atmospheric nitrogen to ammonia by diazotrophs, such as Rhizobium and Klebsiella, nitrification or oxidation of ammonia to nitrite and nitrate by denitrifying bacteria, such as Nitrosospira, denitrification or reduction of nitrate ultimately to molecular nitrogen by denitrifying bacteria, such as Pseudomonas, dissimilatory nitrate reduction from nitrate to ammonia by many bacteria including Enterobacteria, and annamox or anaerobic ammonium oxidation for conversion of nitrite and ammonium ion directly to molecular nitrogen by certain Planctomycetota. In the nitrogen cycle, eukaryotes are involved only in the energy-consuming assimilatory nitrate reduction. More details of organism groups responsible for each transformation step can be viewed from Taxonomy mapping.
